Transport in Stutzerimonas stutzeri A1501
Subsystem of Pseudomonas_stutzeri_A1501__SEED_model (zhaoxin1010/zhaoxin), a genome-scale metabolic model of Stutzerimonas stutzeri A1501. It holds 135 reactions and 162 genes.
The model file names no subsystems; reactions are grouped by the subsystem or pathway that their identifiers have in BiGG, VMH, KEGG or MetaCyc, so a group may be only a fragment of its pathway.

- ATP [cytosol_0] + H2O [cytosol_0] + met-L-ala-L [extracellular_0] → H+ [cytosol_0] + Phosphate [cytosol_0] + ADP [cytosol_0] + met-L-ala-L [cytosol_0]. Dipeptide transport via ABC system (met-ala) (EC 3.A.1.5.-), encoded by fig|1111.5.peg.800 or (fig|1111.5.peg.2386 or fig|1111.5.peg.803).
- Citrate-Mg [extracellular_0] + H+ [extracellular_0] ⇌ Citrate-Mg [cytosol_0] + H+ [cytosol_0]. citrate-Mg transport in via proton symport, encoded by fig|1111.5.peg.3079.
- ATP [cytosol_0] + H2O [cytosol_0] + L-Valine [extracellular_0] → H+ [cytosol_0] + Phosphate [cytosol_0] + ADP [cytosol_0] + L-Valine [cytosol_0]. L-Valine-ABC transport (EC 3.6.3.22), encoded by (fig|1111.5.peg.1143 or fig|1111.5.peg.3779 or fig|1111.5.peg.3205) or (fig|1111.5.peg.3782 or fig|1111.5.peg.3208 or fig|1111.5.peg.1145) or (fig|1111.5.peg.1142 or fig|1111.5.peg.3780 or fig|1111.5.peg.3206) or (fig|1111.5.peg.3209 or fig|1111.5.peg.3783 or fig|1111.5.peg.1144).
- H+ [extracellular_0] + L-Valine [extracellular_0] ⇌ H+ [cytosol_0] + L-Valine [cytosol_0]. L-valine transport in via proton symport, encoded by fig|1111.5.peg.2988 or fig|1111.5.peg.592.
- ATP [cytosol_0] + H2O [cytosol_0] + Ala-Leu [extracellular_0] → H+ [cytosol_0] + Phosphate [cytosol_0] + ADP [cytosol_0] + Ala-Leu [cytosol_0]. Dipeptide transport via ABC system (ala-leu) (EC 3.6.3.23, 3.A.1.5.-), encoded by fig|1111.5.peg.800 or (fig|1111.5.peg.2386 or fig|1111.5.peg.803).
- ATP [cytosol_0] + H2O [cytosol_0] + Thyminose [extracellular_0] → H+ [cytosol_0] + Phosphate [cytosol_0] + Thyminose [cytosol_0] + ADP [cytosol_0]. Deoxyribose transport via ABC system (EC 3.6.3.17), encoded by unknown genes and fig|1111.5.peg.3409 and unknown gene.
- ATP [cytosol_0] + Gly-Cys [extracellular_0] + H2O [cytosol_0] → Gly-Cys [cytosol_0] + Phosphate [cytosol_0] + ADP [cytosol_0]. Gly-Cys ABC transporters (EC 3.A.1.5.-), encoded by fig|1111.5.peg.800 or (fig|1111.5.peg.2386 or fig|1111.5.peg.803).
- 2 H+ [extracellular_0] + NADP [cytosol_0] + NADH [cytosol_0] ⇌ 2 H+ [cytosol_0] + NAD [cytosol_0] + NADPH [cytosol_0]. NAD(P) transhydrogenase (EC 1.6.1.1), encoded by (fig|1111.5.peg.2240 and (fig|1111.5.peg.2247 or fig|1111.5.peg.2241)) or fig|1111.5.peg.2908.
- ATP [cytosol_0] + H2O [cytosol_0] + L-methionine R-oxide [extracellular_0] → H+ [cytosol_0] + Phosphate [cytosol_0] + L-methionine R-oxide [cytosol_0] + ADP [cytosol_0]. L-methionine R-oxide transport via ABC system, encoded by fig|1111.5.peg.3585 and fig|1111.5.peg.3627 and unknown gene.
- H+ [extracellular_0] + Choline [extracellular_0] ⇌ H+ [cytosol_0] + Choline [cytosol_0]. choline transport via proton symport, encoded by fig|1111.5.peg.3829 or fig|1111.5.peg.525 or fig|1111.5.peg.1706.
- Na+ [extracellular_0] + L-Glutamate [extracellular_0] ⇌ Na+ [cytosol_0] + L-Glutamate [cytosol_0]. GLUt4i, encoded by (fig|1111.5.peg.1904 or fig|1111.5.peg.3920) or (fig|1111.5.peg.2610 or fig|1111.5.peg.1100).
- H+ [extracellular_0] + L-Glutamate [extracellular_0] ⇌ H+ [cytosol_0] + L-Glutamate [cytosol_0]. GLUt2, encoded by fig|1111.5.peg.1100.
- ATP [cytosol_0] + H2O [cytosol_0] + Vitamin B12 [extracellular_0] → H+ [cytosol_0] + Phosphate [cytosol_0] + Vitamin B12 [cytosol_0] + ADP [cytosol_0]. Vitamin ABC transport, encoded by unknown genes and fig|1111.5.peg.2014.
- ATP [cytosol_0] + H2O [cytosol_0] + Phosphate [extracellular_0] ⇌ H+ [cytosol_0] + 2 Phosphate [cytosol_0] + ADP [cytosol_0]. Orthophosphate-ABC transport (EC 3.6.3.27, 3.A.1.7.-, 7.3.2.1), encoded by fig|1111.5.peg.3652 and fig|1111.5.peg.3654 and fig|1111.5.peg.3653 and (fig|1111.5.peg.756 or fig|1111.5.peg.2338 or fig|1111.5.peg.3655).
- 2 H+ [cytosol_0] + 0.5 O2 [cytosol_0] + Menaquinol 8 [cytosol_0] → 2 H+ [extracellular_0] + H2O [cytosol_0] + Menaquinone 8 [cytosol_0]. cytochrome oxidase bd (menaquinol-8: 2 protons), encoded by fig|1111.5.peg.229 or fig|1111.5.peg.230 or fig|1111.5.peg.101 or fig|1111.5.peg.583 or fig|1111.5.peg.100.
- 2 H+ [cytosol_0] + Nitrate [cytosol_0] + Menaquinol 8 [cytosol_0] ⇌ Nitrite [cytosol_0] + 2 H+ [extracellular_0] + H2O [cytosol_0] + Menaquinone 8 [cytosol_0]. Nitrate reductase (Menaquinol-8), encoded by (fig|1111.5.peg.2038 and fig|1111.5.peg.3 and fig|1111.5.peg.1 and fig|1111.5.peg.2) or fig|1111.5.peg.2214 or (fig|1111.5.peg.2514 or fig|1111.5.peg.888) or fig|1111.5.peg.891.
- Nitrite [extracellular_0] + H+ [extracellular_0] ⇌ Nitrite [cytosol_0] + H+ [cytosol_0]. nitrite transport in via proton symport, encoded by fig|1111.5.peg.2037 or fig|1111.5.peg.886.
- ATP [cytosol_0] + H2O [cytosol_0] + Gly-Tyr [extracellular_0] → Phosphate [cytosol_0] + ADP [cytosol_0] + Gly-Tyr [cytosol_0]. Gly-Try ABC transporters (EC 3.A.1.5.-), encoded by fig|1111.5.peg.800 or (fig|1111.5.peg.2386 or fig|1111.5.peg.803).
- ATP [cytosol_0] + Sulfate [extracellular_0] + H2O [cytosol_0] → H+ [cytosol_0] + Sulfate [cytosol_0] + Phosphate [cytosol_0] + ADP [cytosol_0]. Sulfate-ABC transport (EC 3.6.3.25), encoded by (fig|1111.5.peg.2675 and fig|1111.5.peg.2667 and fig|1111.5.peg.2681 and fig|1111.5.peg.2673) or fig|1111.5.peg.2147.
- H+ [extracellular_0] + Sulfate [extracellular_0] ⇌ H+ [cytosol_0] + Sulfate [cytosol_0]. sulfate transport in via proton symport (EC 2.A.53.-.-), encoded by fig|1111.5.peg.489 or fig|1111.5.peg.946 or fig|1111.5.peg.3042.
- 4.5 H+ [cytosol_0] + Ubiquinone-8 [cytosol_0] + NADH [cytosol_0] ⇌ 3.5 H+ [extracellular_0] + Ubiquinol-8 [cytosol_0] + NAD [cytosol_0]. NADH dehydrogenase (ubiquinone-8 & 3.5 protons) (EC 1.6.5.3), encoded by unknown gene and fig|1111.5.peg.1666 and unknown genes.
- H+ [extracellular_0] + Fumarate [extracellular_0] ⇌ H+ [cytosol_0] + Fumarate [cytosol_0]. fumarate transport in/out via proton symport (EC 2.A.56.-.-), encoded by fig|1111.5.peg.3394 or fig|1111.5.peg.3956 or fig|1111.5.peg.3392 or fig|1111.5.peg.3393 or fig|1111.5.peg.752 or fig|1111.5.peg.502 or fig|1111.5.peg.509.
- ATP [cytosol_0] + H2O [cytosol_0] + Spermidine [extracellular_0] → H+ [cytosol_0] + Phosphate [cytosol_0] + Spermidine [cytosol_0] + ADP [cytosol_0]. Spermidine-ABC transport (EC 3.6.3.31), encoded by fig|1111.5.peg.1919 and fig|1111.5.peg.1926 and fig|1111.5.peg.1921 and fig|1111.5.peg.1930 and fig|1111.5.peg.1928 and fig|1111.5.peg.1927 and fig|1111.5.peg.1929.
- Dulcose [extracellular_0] + Phosphoenolpyruvate [cytosol_0] ⇌ Pyruvate [cytosol_0] + Galactitol 1-phosphate [cytosol_0]. Galactitol transport via PEP:Pyr PTS, encoded by unknown genes and fig|1111.5.peg.50 and unknown genes.
- D-Glucose [extracellular_0] + Phosphoenolpyruvate [cytosol_0] ⇌ Pyruvate [cytosol_0] + D-glucose-6-phosphate [cytosol_0]. Glucose-phosphotransferase (PTS) system, encoded by unknown genes and fig|1111.5.peg.50 and unknown gene.
- Phosphoenolpyruvate [cytosol_0] + D-Fructose [extracellular_0] ⇌ D-fructose-1-phosphate [cytosol_0] + Pyruvate [cytosol_0]. D-fructose transport via PEP:Pyr PTS, encoded by unknown gene and fig|1111.5.peg.50 and fig|1111.5.peg.52 and fig|1111.5.peg.52 and unknown gene.
- Salicin [extracellular_0] + Phosphoenolpyruvate [cytosol_0] ⇌ Pyruvate [cytosol_0] + Salicin-6P [cytosol_0]. salicin transport via PEP:Pyr PTS, encoded by unknown genes and fig|1111.5.peg.50 and unknown genes.
- D-Mannitol [extracellular_0] + Phosphoenolpyruvate [cytosol_0] ⇌ Pyruvate [cytosol_0] + D-mannitol-1-phosphate [cytosol_0]. mannitol transport via PEP:Pyr PTS, encoded by unknown genes and fig|1111.5.peg.50 and unknown genes.
- Phosphoenolpyruvate [cytosol_0] + Sorbitol [extracellular_0] ⇌ Pyruvate [cytosol_0] + Sorbitol 6-phosphate [cytosol_0]. D-sorbitol transport via PEP:Pyr PTS, encoded by unknown gene and fig|1111.5.peg.50 and unknown genes.
- GLUM [extracellular_0] + Phosphoenolpyruvate [cytosol_0] ⇌ Pyruvate [cytosol_0] + D-Glucosamine phosphate [cytosol_0]. D-glucosamine transport via PEP:Pyr PTS, encoded by unknown gene and fig|1111.5.peg.50.
- Phosphoenolpyruvate [cytosol_0] + N-Acetyl-D-glucosamine [extracellular_0] ⇌ Pyruvate [cytosol_0] + N-Acetyl-D-glucosamine 6-phosphate [cytosol_0]. N-Acetyl-D-glucosamine transport via PEP:Pyr PTS, encoded by unknown genes and fig|1111.5.peg.50 and unknown gene.
- Phosphoenolpyruvate [cytosol_0] + TRHL [extracellular_0] ⇌ Trehalose 6-phosphate [cytosol_0] + Pyruvate [cytosol_0]. trehalose transport via PEP:Pyr PTS (EC 2.7.1.69), encoded by unknown genes and fig|1111.5.peg.50 and unknown gene.
- D-Mannose [extracellular_0] + Phosphoenolpyruvate [cytosol_0] ⇌ D-mannose-6-phosphate [cytosol_0] + Pyruvate [cytosol_0]. D-mannose transport via PEP:Pyr PTS, encoded by unknown genes and fig|1111.5.peg.50 and unknown gene.
- Sucrose [extracellular_0] + Phosphoenolpyruvate [cytosol_0] ⇌ 6-Phosphosucrose [cytosol_0] + Pyruvate [cytosol_0]. sucrose transport via PEP:Pyr PTS, encoded by unknown gene and fig|1111.5.peg.50 and unknown genes.
- Maltose [extracellular_0] + Phosphoenolpyruvate [cytosol_0] ⇌ Pyruvate [cytosol_0] + maltose-6-phosphate [cytosol_0]. maltose transport via PEP:Pyr PTS, encoded by (fig|1111.5.peg.2759 or fig|1111.5.peg.1386) or (unknown gene and fig|1111.5.peg.50 and unknown genes.
- Ursin [extracellular_0] + Phosphoenolpyruvate [cytosol_0] ⇌ Pyruvate [cytosol_0] + Arbutin-6P [cytosol_0]. arbutin transport via PEP:Pyr PTS, encoded by unknown genes and fig|1111.5.peg.50 and unknown genes.
- Butyrate [extracellular_0] + H+ [extracellular_0] ⇌ Butyrate [cytosol_0] + H+ [cytosol_0]. butanoate transport in via proton symport, encoded by fig|1111.5.peg.3980.
- L-Proline [extracellular_0] ⇌ L-Proline [cytosol_0]. EX_pro_L_e, encoded by fig|1111.5.peg.1105.
- Na+ [extracellular_0] + L-Proline [extracellular_0] ⇌ Na+ [cytosol_0] + L-Proline [cytosol_0]. Na+:proline symport, encoded by fig|1111.5.peg.206 or fig|1111.5.peg.208.
- H+ [extracellular_0] + L-Proline [extracellular_0] ⇌ H+ [cytosol_0] + L-Proline [cytosol_0]. L-proline transport in via proton symport, encoded by fig|1111.5.peg.1105.
- ATP [cytosol_0] + H2O [cytosol_0] + L-Histidine [extracellular_0] → H+ [cytosol_0] + Phosphate [cytosol_0] + L-Histidine [cytosol_0] + ADP [cytosol_0]. L-Histidine-ABC transport (EC 3.6.3.21), encoded by fig|1111.5.peg.1707.
- H+ [extracellular_0] + K+ [cytosol_0] ⇌ H+ [cytosol_0] + K+ [extracellular_0]. potassium transport out via proton antiport (EC 2.A.37.-.-), encoded by (fig|1111.5.peg.907 or fig|1111.5.peg.633) or (fig|1111.5.peg.634 or fig|1111.5.peg.2528).
- 3 H+ [cytosol_0] + Ubiquinone-8 [cytosol_0] + Formate [cytosol_0] → 2 H+ [extracellular_0] + Ubiquinol-8 [cytosol_0] + CO2 [cytosol_0]. formate dehydrogenase (quinone-8: 2 protons) (EC 1.2.2.1), encoded by unknown genes and (fig|1111.5.peg.2449 or fig|1111.5.peg.2628 or fig|1111.5.peg.2447 or fig|1111.5.peg.2627) and (fig|1111.5.peg.2437 or fig|1111.5.peg.2626) and unknown gene and (fig|1111.5.peg.2625 or fig|1111.5.peg.2429).
- ATP [cytosol_0] + H2O [cytosol_0] + Cys-Gly [extracellular_0] → H+ [cytosol_0] + Phosphate [cytosol_0] + ADP [cytosol_0] + Cys-Gly [cytosol_0]. Dipeptide transport via ABC system (cgly) (EC 3.6.3.23, 3.A.1.5.-), encoded by fig|1111.5.peg.800 or (fig|1111.5.peg.2386 or fig|1111.5.peg.803).
- ATP [cytosol_0] + H2O [cytosol_0] + ala-L-glu-L [extracellular_0] → H+ [cytosol_0] + Phosphate [cytosol_0] + ADP [cytosol_0] + ala-L-glu-L [cytosol_0]. Dipeptide transport via ABC system (ala-glu) (EC 3.A.1.5.-), encoded by fig|1111.5.peg.800 or (fig|1111.5.peg.2386 or fig|1111.5.peg.803).
- L-Methionine [extracellular_0] + ATP [cytosol_0] + H2O [cytosol_0] → H+ [cytosol_0] + L-Methionine [cytosol_0] + Phosphate [cytosol_0] + ADP [cytosol_0]. L-Methionine ABC transport (EC 3.6.3.22), encoded by fig|1111.5.peg.3585 and fig|1111.5.peg.3627 and unknown gene.
- (R)-3-Hydroxybutanoate [extracellular_0] ⇌ (R)-3-Hydroxybutanoate [cytosol_0]. transport of (r)-3-hydroxybutanoate [extraorganism-cytosol](passive), encoded by fig|1111.5.peg.3979.
- gly-asp-L [extracellular_0] + ATP [cytosol_0] + H2O [cytosol_0] → H+ [cytosol_0] + gly-asp-L [cytosol_0] + Phosphate [cytosol_0] + ADP [cytosol_0]. Dipeptide transport via ABC system (gly-asp) (EC 3.6.3.23), encoded by fig|1111.5.peg.800 or (fig|1111.5.peg.2386 or fig|1111.5.peg.803).
- 2.5 H+ [cytosol_0] + Ubiquinol-8 [cytosol_0] + 0.5 O2 [cytosol_0] → 2.5 H+ [extracellular_0] + H2O [cytosol_0] + Ubiquinone-8 [cytosol_0]. cytochrome oxidase bo3 (ubiquinol-8: 2.5 protons), encoded by unknown genes and fig|1111.5.peg.100 and fig|1111.5.peg.101 and unknown gene) or (fig|1111.5.peg.229 and fig|1111.5.peg.230) or unknown genes and fig|1111.5.peg.583).
- 6 H+ [cytosol_0] + 2 Cytochrome c2+ [cytosol_0] + 0.5 O2 [cytosol_0] ⇌ 4 H+ [extracellular_0] + H2O [cytosol_0] + 2 Cytochrome c3+ [cytosol_0]. cytochrome-c oxidase (H+/e- = 2) (EC 1.9.3.1), encoded by unknown gene and fig|1111.5.peg.1743 and (fig|1111.5.peg.2472 or fig|1111.5.peg.1740) and (fig|1111.5.peg.2475 or fig|1111.5.peg.1739).
- ATP [cytosol_0] + H2O [cytosol_0] + H2S2O3 [extracellular_0] → H+ [cytosol_0] + Phosphate [cytosol_0] + H2S2O3 [cytosol_0] + ADP [cytosol_0]. Thiosulfate-ABC transport (EC 3.6.3.25, 7.3.2.d), encoded by fig|1111.5.peg.2681 or fig|1111.5.peg.2667.
- H+ [extracellular_0] + L-Phenylalanine [extracellular_0] ⇌ H+ [cytosol_0] + L-Phenylalanine [cytosol_0]. PHEt6 (EC 2.A.3.1.-), encoded by unknown gene and fig|1111.5.peg.2878.
- ATP [cytosol_0] + H2O [cytosol_0] + Ala-His [extracellular_0] → H+ [cytosol_0] + Phosphate [cytosol_0] + Ala-His [cytosol_0] + ADP [cytosol_0]. Dipeptide transport via ABC system (ala-his) (EC 3.6.3.23, 3.A.1.5.-), encoded by fig|1111.5.peg.800 or (fig|1111.5.peg.2386 or fig|1111.5.peg.803).
- H+ [extracellular_0] + Acetoacetate [extracellular_0] ⇌ H+ [cytosol_0] + Acetoacetate [cytosol_0]. acetoacetate transport via proton symport, encoded by fig|1111.5.peg.3980.
- Nicotinamide ribonucleotide [extracellular_0] ⇌ Nicotinamide ribonucleotide [cytosol_0]. NMN permease, encoded by fig|1111.5.peg.782.
- ATP [cytosol_0] + Gly-Leu [extracellular_0] + H2O [cytosol_0] → Gly-Leu [cytosol_0] + Phosphate [cytosol_0] + ADP [cytosol_0]. Gly-Leu ABC transporters (EC 3.A.1.5.-), encoded by fig|1111.5.peg.800 or (fig|1111.5.peg.2386 or fig|1111.5.peg.803).
- ATP [cytosol_0] + L-Aspartate [extracellular_0] + H2O [cytosol_0] → H+ [cytosol_0] + L-Aspartate [cytosol_0] + Phosphate [cytosol_0] + ADP [cytosol_0]. L-Aspartate-ABC transport (EC 3.6.3.21), encoded by unknown genes and fig|1111.5.peg.169.
- Aminoethanol [extracellular_0] + H+ [extracellular_0] ⇌ Aminoethanol [cytosol_0] + H+ [cytosol_0]. ethanolamine transport in/out via proton symport (EC 2.A.3.5.-), encoded by fig|1111.5.peg.1471.
- ATP [cytosol_0] + H2O [cytosol_0] + ala-L-asp-L [extracellular_0] → H+ [cytosol_0] + Phosphate [cytosol_0] + ADP [cytosol_0] + ala-L-asp-L [cytosol_0]. Dipeptide transport via ABC system (ala-asp) (EC 3.6.3.23, 3.A.1.5.-), encoded by fig|1111.5.peg.800 or (fig|1111.5.peg.2386 or fig|1111.5.peg.803).
- D-Glucose [extracellular_0] + H2O [extracellular_0] + Ubiquinone-8 [cytosol_0] → H+ [extracellular_0] + Ubiquinol-8 [cytosol_0] + GLCN [extracellular_0]. Glucose dehydrogenase (ubiquinone-8 as acceptor), encoded by fig|1111.5.peg.53 or fig|1111.5.peg.349.
- ATP [cytosol_0] + H2O [cytosol_0] + Maltohexaose [extracellular_0] → H+ [cytosol_0] + Phosphate [cytosol_0] + Maltohexaose [cytosol_0] + ADP [cytosol_0]. maltohexaose transport via ABC system, encoded by fig|1111.5.peg.3336 or fig|1111.5.peg.3343 or fig|1111.5.peg.3342 or fig|1111.5.peg.3341 or (fig|1111.5.peg.2759 or fig|1111.5.peg.1386).
- H+ [cytosol_0] + Phosphate [cytosol_0] → H+ [extracellular_0] + Phosphate [extracellular_0]. PIt6 (EC 2.A.20.-.-), encoded by fig|1111.5.peg.1109.
- ATP [cytosol_0] + H2O [cytosol_0] + Ala-Gln [extracellular_0] → H+ [cytosol_0] + Phosphate [cytosol_0] + ADP [cytosol_0] + Ala-Gln [cytosol_0]. Dipeptide transport via ABC system (ala-gln) (EC 3.6.3.23, 3.A.1.5.-), encoded by fig|1111.5.peg.800 or (fig|1111.5.peg.2386 or fig|1111.5.peg.803).
- ATP [cytosol_0] + H2O [cytosol_0] + L-Isoleucine [extracellular_0] → H+ [cytosol_0] + Phosphate [cytosol_0] + ADP [cytosol_0] + L-Isoleucine [cytosol_0]. L-Isoleucine-ABC transport (EC 3.6.3.22), encoded by (fig|1111.5.peg.1143 or fig|1111.5.peg.3779 or fig|1111.5.peg.3205) or (fig|1111.5.peg.3782 or fig|1111.5.peg.3208 or fig|1111.5.peg.1145) or (fig|1111.5.peg.3209 or fig|1111.5.peg.3783 or fig|1111.5.peg.1144) or (fig|1111.5.peg.1142 or fig|1111.5.peg.3780 or fig|1111.5.peg.3206).
- H+ [extracellular_0] + L-Isoleucine [extracellular_0] ⇌ H+ [cytosol_0] + L-Isoleucine [cytosol_0]. Branched chain amino acid:H+ symporter (Isoleucine), encoded by fig|1111.5.peg.2988 or fig|1111.5.peg.592.
- 3 Na+ [extracellular_0] + Phosphate [extracellular_0] ⇌ 3 Na+ [cytosol_0] + Phosphate [cytosol_0]. PIt8 (EC 2.A.58.-.-), encoded by fig|1111.5.peg.1676 or fig|1111.5.peg.2340 or fig|1111.5.peg.3641.
- NH3 [extracellular_0] ⇌ NH3 [cytosol_0]. Ammonia transport via diffusion, encoded by fig|1111.5.peg.439 or fig|1111.5.peg.1811 or fig|1111.5.peg.1810.
- ocdca [extracellular_0] + H+ [extracellular_0] ⇌ ocdca [cytosol_0] + H+ [cytosol_0]. Octadecanoate transport via proton symport, encoded by fig|1111.5.peg.2248.
- ATP [cytosol_0] + H2O [cytosol_0] + L-Leucine [extracellular_0] → H+ [cytosol_0] + Phosphate [cytosol_0] + ADP [cytosol_0] + L-Leucine [cytosol_0]. L-Leucine-ABC transport (EC 3.6.3.22), encoded by fig|1111.5.peg.1141 or (fig|1111.5.peg.1143 or fig|1111.5.peg.3779 or fig|1111.5.peg.3205) or (fig|1111.5.peg.3782 or fig|1111.5.peg.3208 or fig|1111.5.peg.1145) or (fig|1111.5.peg.3209 or fig|1111.5.peg.3783 or fig|1111.5.peg.1144) or (fig|1111.5.peg.1142 or fig|1111.5.peg.3780 or fig|1111.5.peg.3206).
- H+ [extracellular_0] + L-Leucine [extracellular_0] ⇌ H+ [cytosol_0] + L-Leucine [cytosol_0]. Branched chain amino acid:H+ symporter (Leucine), encoded by fig|1111.5.peg.2988 or fig|1111.5.peg.592.
- HYXN [extracellular_0] + H+ [extracellular_0] ⇌ HYXN [cytosol_0] + H+ [cytosol_0]. Hypoxanthine ion-coupled transport, encoded by fig|1111.5.peg.2049 or fig|1111.5.peg.1191.
- H+ [extracellular_0] + Succinate [extracellular_0] ⇌ H+ [cytosol_0] + Succinate [cytosol_0]. succinate transporter in/out via proton symport (EC 2.A.56.-.-), encoded by fig|1111.5.peg.3394 or fig|1111.5.peg.3956 or fig|1111.5.peg.3392 or fig|1111.5.peg.3393 or fig|1111.5.peg.752 or fig|1111.5.peg.502 or fig|1111.5.peg.509.
- ATP [cytosol_0] + H2O [cytosol_0] + Fe2+ [extracellular_0] → H+ [cytosol_0] + Phosphate [cytosol_0] + Fe2+ [cytosol_0] + ADP [cytosol_0]. iron (II) transport via ABC system, encoded by unknown gene.
- Cl- [extracellular_0] ⇌ Cl- [cytosol_0]. chlorideion transport out via diffusion, encoded by unknown gene.
- ATP [cytosol_0] + H2O [cytosol_0] + gly-glu-L [extracellular_0] → H+ [cytosol_0] + Phosphate [cytosol_0] + gly-glu-L [cytosol_0] + ADP [cytosol_0]. Dipeptide transport via ABC system (gly-glu), encoded by fig|1111.5.peg.800 or (fig|1111.5.peg.2386 or fig|1111.5.peg.803).
- H+ [cytosol_0] + PPi [cytosol_0] → H+ [extracellular_0] + PPi [extracellular_0]. phosphate ABC transporter permease protein, encoded by fig|1111.5.peg.1109.
- K+ [extracellular_0] ⇌ K+ [cytosol_0]. Potassium uptake (EC 1.A.1.-.-), encoded by fig|1111.5.peg.1588.
- ATP [cytosol_0] + H2O [cytosol_0] + Gly-Gln [extracellular_0] → H+ [cytosol_0] + Phosphate [cytosol_0] + ADP [cytosol_0] + Gly-Gln [cytosol_0]. Dipeptide transport via ABC system (gly-gln) (EC 3.6.3.23, 3.A.1.5.-), encoded by fig|1111.5.peg.800 or (fig|1111.5.peg.2386 or fig|1111.5.peg.803).
- gly-asn-L [extracellular_0] + ATP [cytosol_0] + H2O [cytosol_0] → H+ [cytosol_0] + gly-asn-L [cytosol_0] + Phosphate [cytosol_0] + ADP [cytosol_0]. Dipeptide transport via ABC system (gly-asn) (EC 3.A.1.5.-), encoded by fig|1111.5.peg.800 or (fig|1111.5.peg.2386 or fig|1111.5.peg.803).
- ATP [cytosol_0] + H2O [cytosol_0] + Cd2+ [cytosol_0] → H+ [cytosol_0] + Phosphate [cytosol_0] + Cd2+ [extracellular_0] + ADP [cytosol_0]. cadmium transport out via ABC system (EC 3.6.3.3, 3.6.3.46, 3.A.3.-.-), encoded by fig|1111.5.peg.1895 or fig|1111.5.peg.1449 or fig|1111.5.peg.3298.
- H+ [extracellular_0] + Cd2+ [cytosol_0] + K+ [extracellular_0] ⇌ H+ [cytosol_0] + Cd2+ [extracellular_0] + K+ [cytosol_0]. cadminum transport out via antiport, encoded by fig|1111.5.peg.3304 or fig|1111.5.peg.164 or fig|1111.5.peg.1369 or fig|1111.5.peg.2352.
- ATP [cytosol_0] + H2O [cytosol_0] + Amylotriose [extracellular_0] → H+ [cytosol_0] + Phosphate [cytosol_0] + ADP [cytosol_0] + Amylotriose [cytosol_0]. Maltotriose transport via ABC system (EC 3.6.3.18), encoded by (fig|1111.5.peg.2759 or fig|1111.5.peg.1386) or (fig|1111.5.peg.3342 and fig|1111.5.peg.3343 and fig|1111.5.peg.3336 and fig|1111.5.peg.3341).
- Cytosine [extracellular_0] + H+ [extracellular_0] ⇌ Cytosine [cytosol_0] + H+ [cytosol_0]. cytosine transport in via proton symport, encoded by unknown gene and fig|1111.5.peg.1423.
- ATP [cytosol_0] + H2O [cytosol_0] + L-Methionine S-oxide [extracellular_0] → H+ [cytosol_0] + Phosphate [cytosol_0] + L-Methionine S-oxide [cytosol_0] + ADP [cytosol_0]. L-methionine S-oxide transport via ABC system, encoded by fig|1111.5.peg.3585 and fig|1111.5.peg.3627 and unknown gene.
- ATP [cytosol_0] + H2O [cytosol_0] + Hg2+ [cytosol_0] → H+ [cytosol_0] + Phosphate [cytosol_0] + ADP [cytosol_0] + Hg2+ [extracellular_0]. Mercury (Hg+2) ABC transporter, encoded by fig|1111.5.peg.1895 or fig|1111.5.peg.1449 or fig|1111.5.peg.3298.
- ATP [cytosol_0] + H2O [cytosol_0] + L-Arginine [extracellular_0] → H+ [cytosol_0] + Phosphate [cytosol_0] + ADP [cytosol_0] + L-Arginine [cytosol_0]. L-Arginine-ABC transport (EC 3.6.3.21, 3.A.1.3.-), encoded by fig|1111.5.peg.1709.
- Ornithine [cytosol_0] + L-Arginine [extracellular_0] ⇌ Ornithine [extracellular_0] + L-Arginine [cytosol_0]. arginine/ornithine antiporter, encoded by fig|1111.5.peg.1640 or fig|1111.5.peg.430 or fig|1111.5.peg.3912 or fig|1111.5.peg.3648.
- ATP [cytosol_0] + H2O [cytosol_0] + Ornithine [extracellular_0] → H+ [cytosol_0] + Phosphate [cytosol_0] + Ornithine [cytosol_0] + ADP [cytosol_0]. L-Ornithine-ABC transport (EC 3.6.3.21), encoded by fig|1111.5.peg.1708.
- H+ [extracellular_0] + Palmitate [extracellular_0] ⇌ H+ [cytosol_0] + Palmitate [cytosol_0]. Hexadecanoate transport via proton symport, encoded by fig|1111.5.peg.2248.
- ATP [cytosol_0] + H2O [cytosol_0] + L-alanylglycine [extracellular_0] → H+ [cytosol_0] + Phosphate [cytosol_0] + L-alanylglycine [cytosol_0] + ADP [cytosol_0]. Dipeptide transport via ABC system (ala-gly) (EC 3.6.3.23, 3.A.1.5.-), encoded by fig|1111.5.peg.800 or (fig|1111.5.peg.2386 or fig|1111.5.peg.803).
- ATP [cytosol_0] + H2O [cytosol_0] + Cbl [extracellular_0] → H+ [cytosol_0] + Phosphate [cytosol_0] + Cbl [cytosol_0] + ADP [cytosol_0]. Cob(1)alamin transport via ABC system (EC 3.6.3.33), encoded by (fig|1111.5.peg.236 or fig|1111.5.peg.3966) and unknown genes and fig|1111.5.peg.2014.
- L-Tryptophan [extracellular_0] + H+ [extracellular_0] ⇌ L-Tryptophan [cytosol_0] + H+ [cytosol_0]. L-tryptophan transport in via proton symport (EC 2.A.3.1.-), encoded by fig|1111.5.peg.2878.
- H+ [extracellular_0] + Nitrate [extracellular_0] ⇌ H+ [cytosol_0] + Nitrate [cytosol_0]. nitrate transport in via proton symport, encoded by fig|1111.5.peg.2037 or fig|1111.5.peg.886.
- 2 H+ [cytosol_0] + Ubiquinol-8 [cytosol_0] + Nitrate [cytosol_0] → Nitrite [cytosol_0] + 2 H+ [extracellular_0] + H2O [cytosol_0] + Ubiquinone-8 [cytosol_0]. Nitrate reductase (Ubiquinol-8) (EC 1.7.99.4), encoded by (fig|1111.5.peg.2038 and fig|1111.5.peg.3 and fig|1111.5.peg.1 and fig|1111.5.peg.2) or fig|1111.5.peg.2214 or unknown genes and (fig|1111.5.peg.3373 or fig|1111.5.peg.2211) and fig|1111.5.peg.2212) or fig|1111.5.peg.891.
- H+ [cytosol_0] + Na+ [extracellular_0] ⇌ H+ [extracellular_0] + Na+ [cytosol_0]. Proton sodium antiport, encoded by fig|1111.5.peg.1723.
- ATP [cytosol_0] + Gly-Met [extracellular_0] + H2O [cytosol_0] → H+ [cytosol_0] + Gly-Met [cytosol_0] + Phosphate [cytosol_0] + ADP [cytosol_0]. Dipeptide transport via ABC system (gly-met) (EC 3.6.3.23, 3.A.1.5.-), encoded by fig|1111.5.peg.800 or (fig|1111.5.peg.2386 or fig|1111.5.peg.803).
- Uracil [extracellular_0] + H+ [extracellular_0] ⇌ Uracil [cytosol_0] + H+ [cytosol_0]. Uracil ion-coupled transport (EC 2.A.40.-.-), encoded by fig|1111.5.peg.1246.
- ATP [cytosol_0] + H2O [cytosol_0] + Pb [cytosol_0] → H+ [cytosol_0] + Phosphate [cytosol_0] + ADP [cytosol_0] + Pb [extracellular_0]. Lead (Pb+2) ABC transporter, encoded by fig|1111.5.peg.1895 or fig|1111.5.peg.1449 or fig|1111.5.peg.3298.
- Co2+ [cytosol_0] ⇌ Co2+ [extracellular_0]. cobalt transport in/out via permease (no H+), encoded by fig|1111.5.peg.674.
- Na+ [extracellular_0] + Malonate [extracellular_0] ⇌ Na+ [cytosol_0] + Malonate [cytosol_0]. transport of malonate [extraorganism-cytosol](secondary symport), encoded by fig|1111.5.peg.3709 and fig|1111.5.peg.3710.
- ATP [cytosol_0] + Maltose [extracellular_0] + H2O [cytosol_0] → H+ [cytosol_0] + Maltose [cytosol_0] + Phosphate [cytosol_0] + ADP [cytosol_0]. Maltose-ABC transport (EC 3.6.3.18, 3.6.3.19, 3.A.1.1.-), encoded by fig|1111.5.peg.3336 or (fig|1111.5.peg.3342 and fig|1111.5.peg.3343 and fig|1111.5.peg.3341) or (fig|1111.5.peg.2759 or fig|1111.5.peg.1386).
- Gly-Phe [extracellular_0] + ATP [cytosol_0] + H2O [cytosol_0] → Gly-Phe [cytosol_0] + Phosphate [cytosol_0] + ADP [cytosol_0]. Gly-Phe ABC transporters (EC 3.A.1.5.-), encoded by fig|1111.5.peg.800 or (fig|1111.5.peg.2386 or fig|1111.5.peg.803).
- Urea [extracellular_0] ⇌ Urea [cytosol_0]. Urea transport via facilitate diffusion, encoded by fig|1111.5.peg.1211.
- Putrescine [extracellular_0] + ATP [cytosol_0] + H2O [cytosol_0] → H+ [cytosol_0] + Putrescine [cytosol_0] + Phosphate [cytosol_0] + ADP [cytosol_0]. Putrescine-ABC transport (EC 3.6.3.31), encoded by fig|1111.5.peg.1919 and fig|1111.5.peg.1926 and fig|1111.5.peg.1921 and fig|1111.5.peg.1930 and fig|1111.5.peg.1928 and fig|1111.5.peg.1927 and fig|1111.5.peg.1929.
- ATP [cytosol_0] + H2O [cytosol_0] + Vitamin B12r [extracellular_0] → H+ [cytosol_0] + Phosphate [cytosol_0] + Vitamin B12r [cytosol_0] + ADP [cytosol_0]. Cobalamin uptake in via ABC transport (EC 3.6.3.33), encoded by unknown genes and fig|1111.5.peg.2014.
- ATP [cytosol_0] + H2O [cytosol_0] + ala-L-Thr-L [extracellular_0] → H+ [cytosol_0] + Phosphate [cytosol_0] + ala-L-Thr-L [cytosol_0] + ADP [cytosol_0]. Dipeptide transport via ABC system (ala-thr) (EC 3.A.1.5.-), encoded by fig|1111.5.peg.800 or (fig|1111.5.peg.2386 or fig|1111.5.peg.803).
- H+ [extracellular_0] + Myristic acid [extracellular_0] ⇌ H+ [cytosol_0] + Myristic acid [cytosol_0]. Tetradecanoate transport via proton symport, encoded by fig|1111.5.peg.2248.
- ATP [cytosol_0] + H2O [cytosol_0] + D-Methionine [extracellular_0] → H+ [cytosol_0] + Phosphate [cytosol_0] + ADP [cytosol_0] + D-Methionine [cytosol_0]. D-Methionine-ABC transport (EC 7.4.2.j), encoded by fig|1111.5.peg.3585 and fig|1111.5.peg.3627 and unknown gene.
- ATP [cytosol_0] + gly-pro-L [extracellular_0] + H2O [cytosol_0] → H+ [cytosol_0] + gly-pro-L [cytosol_0] + Phosphate [cytosol_0] + ADP [cytosol_0]. Dipeptide transport via ABC system (gly-pro-L) (EC 3.A.1.5.-), encoded by fig|1111.5.peg.800 or (fig|1111.5.peg.2386 or fig|1111.5.peg.803).
- ATP [cytosol_0] + H2O [cytosol_0] + L-Glutamate [extracellular_0] → H+ [cytosol_0] + Phosphate [cytosol_0] + L-Glutamate [cytosol_0] + ADP [cytosol_0]. L-Glutamate-ABC transport (EC 3.6.3.21), encoded by unknown genes and fig|1111.5.peg.169.
- 2 H+ [cytosol_0] + Ubiquinone-8 [cytosol_0] + H2 [cytosol_0] → 2 H+ [extracellular_0] + Ubiquinol-8 [cytosol_0]. hydrogenase (ubiquinone-8: 2 protons) (EC 1.18.99.1), encoded by fig|1111.5.peg.229 and unknown genes and fig|1111.5.peg.1660.
- H+ [extracellular_0] + L-Tyrosine [extracellular_0] ⇌ H+ [cytosol_0] + L-Tyrosine [cytosol_0]. TYRt6 (EC 2.A.3.1.-), encoded by fig|1111.5.peg.2878.
- fe3 [extracellular_0] + ATP [cytosol_0] + H2O [cytosol_0] → fe3 [cytosol_0] + H+ [cytosol_0] + Phosphate [cytosol_0] + ADP [cytosol_0]. Fe3+-ABC transport (EC 3.6.3.30, 7.2.2.e), encoded by unknown gene.
- H2O [cytosol_0] → H2O [extracellular_0]. H2Ot5, encoded by unknown gene.
- CO2 [extracellular_0] ⇌ CO2 [cytosol_0]. CO2 transport via diffusion, encoded by unknown gene.
- O2 [extracellular_0] ⇌ O2 [cytosol_0]. O2 transport via diffusion, encoded by unknown gene.
- Menaquinone 7 [extracellular_0] → Menaquinone 7 [cytosol_0]. Menaquinone transport, encoded by unknown gene.
- H+ [cytosol_0] + Ca2+ [extracellular_0] → H+ [extracellular_0] + Ca2+ [cytosol_0]. calcium transport in/out via proton antiporter (EC 2.A.19.-.-), encoded by unknown gene.
- Thiamine phosphate [extracellular_0] + H+ [extracellular_0] → Thiamine phosphate [cytosol_0] + H+ [cytosol_0]. Trimetaphosphate transport in via proton symport, encoded by unknown gene.
- H+ [extracellular_0] + Folate [extracellular_0] → H+ [cytosol_0] + Folate [cytosol_0]. FOLt, encoded by unknown gene.
- H+ [extracellular_0] + Mn2+ [extracellular_0] → H+ [cytosol_0] + Mn2+ [cytosol_0]. manganese transport in via proton symport (EC 2.A.55.-.-), encoded by unknown gene.
- Mg [cytosol_0] ⇌ Mg [extracellular_0]. magnesium transport in/out via permease (no H+) (EC 1.A.35.-.-), encoded by fig|1111.5.peg.674.
- ATP [cytosol_0] + H2O [cytosol_0] + Mg [extracellular_0] → H+ [cytosol_0] + Phosphate [cytosol_0] + ADP [cytosol_0] + Mg [cytosol_0]. magnesium transport via ABC system (EC 3.6.3.2, 7.2.2.m), encoded by unknown gene.
- H+ [extracellular_0] + K+ [extracellular_0] + Zn2+ [cytosol_0] ⇌ H+ [cytosol_0] + K+ [cytosol_0] + Zn2+ [extracellular_0]. ZN2t4, encoded by fig|1111.5.peg.3304 or fig|1111.5.peg.164 or fig|1111.5.peg.1369 or fig|1111.5.peg.2352.
- ATP [cytosol_0] + H2O [cytosol_0] + Zn2+ [extracellular_0] → H+ [cytosol_0] + Phosphate [cytosol_0] + ADP [cytosol_0] + Zn2+ [cytosol_0]. Zinc-ABC transport (EC 3.A.1.15.-, 7.2.2.s), encoded by fig|1111.5.peg.3794 and fig|1111.5.peg.1774 and (fig|1111.5.peg.3154 or fig|1111.5.peg.3787).
- H+ [extracellular_0] + L-Lysine [cytosol_0] ⇌ H+ [cytosol_0] + L-Lysine [extracellular_0]. LYSt3r, encoded by fig|1111.5.peg.3073 or fig|1111.5.peg.3988.
- ATP [cytosol_0] + H2O [cytosol_0] + L-Lysine [extracellular_0] → H+ [cytosol_0] + Phosphate [cytosol_0] + L-Lysine [cytosol_0] + ADP [cytosol_0]. L-Lysine-ABC transport (EC 3.6.3.21), encoded by fig|1111.5.peg.1708.
- L-Malate [extracellular_0] + Na+ [extracellular_0] ⇌ L-Malate [cytosol_0] + Na+ [cytosol_0]. Na+/malate symporter, encoded by fig|1111.5.peg.3520.
- L-Malate [extracellular_0] + 2 H+ [extracellular_0] + Na+ [cytosol_0] + L-Lactate [cytosol_0] ⇌ L-Malate [cytosol_0] + 2 H+ [cytosol_0] + Na+ [extracellular_0] + L-Lactate [extracellular_0]. malate-H+/Na+-lactate antiporter, encoded by fig|1111.5.peg.3520.
- L-Malate [cytosol_0] + H+ [cytosol_0] + Na+ [extracellular_0] + D-Lactate [extracellular_0] ⇌ L-Malate [extracellular_0] + H+ [extracellular_0] + Na+ [cytosol_0] + D-Lactate [cytosol_0]. Na+ lactate / malate H+ antiporter, encoded by fig|1111.5.peg.3520.
- H+ [extracellular_0] + L-Lactate [extracellular_0] ⇌ H+ [cytosol_0] + L-Lactate [cytosol_0]. L-lactate reversible transport via proton symport, encoded by fig|1111.5.peg.1332 or fig|1111.5.peg.1773.
- D-Ribose [extracellular_0] + ATP [cytosol_0] + H2O [cytosol_0] → H+ [cytosol_0] + D-Ribose [cytosol_0] + Phosphate [cytosol_0] + ADP [cytosol_0]. D-Ribose ABC transport (EC 3.6.3.17), encoded by unknown genes and fig|1111.5.peg.3409 and unknown gene.
- D-Ribose [cytosol_0] + ATP [cytosol_0] + H2O [cytosol_0] → H+ [cytosol_0] + D-Ribose [extracellular_0] + Phosphate [cytosol_0] + ADP [cytosol_0]. D-ribose transport out via ABC system (EC 3.A.1.2.-), encoded by unknown genes and fig|1111.5.peg.3409 and unknown gene.
- Cu2+ [extracellular_0] + ATP [cytosol_0] + H2O [cytosol_0] → Cu2+ [cytosol_0] + H+ [cytosol_0] + Phosphate [cytosol_0] + ADP [cytosol_0]. Copper transport via ABC system, encoded by fig|1111.5.peg.1895 or fig|1111.5.peg.1449 or fig|1111.5.peg.3298 or fig|1111.5.peg.2458.
- Cu2+ [cytosol_0] + ATP [cytosol_0] + H2O [cytosol_0] → Cu2+ [extracellular_0] + H+ [cytosol_0] + Phosphate [cytosol_0] + ADP [cytosol_0]. Copper export via ATPase (EC 3.6.3.-, 3.6.3.4, 3.A.3.-.-), encoded by fig|1111.5.peg.1895 or fig|1111.5.peg.1449 or fig|1111.5.peg.3298 or fig|1111.5.peg.2458.

Genes: fig|1111.5.peg.800, fig|1111.5.peg.2386, fig|1111.5.peg.803, fig|1111.5.peg.3079, fig|1111.5.peg.1143, fig|1111.5.peg.3779, fig|1111.5.peg.3205, fig|1111.5.peg.3782, fig|1111.5.peg.3208, fig|1111.5.peg.1145, fig|1111.5.peg.1142, fig|1111.5.peg.3780, fig|1111.5.peg.3206, fig|1111.5.peg.3209, fig|1111.5.peg.3783, fig|1111.5.peg.1144, fig|1111.5.peg.3409, fig|1111.5.peg.674, fig|1111.5.peg.2240, fig|1111.5.peg.2247, fig|1111.5.peg.2241, fig|1111.5.peg.2908, fig|1111.5.peg.3585, fig|1111.5.peg.3627, fig|1111.5.peg.3829, fig|1111.5.peg.525, fig|1111.5.peg.1706, fig|1111.5.peg.1904, fig|1111.5.peg.3920, fig|1111.5.peg.2610, fig|1111.5.peg.1100, fig|1111.5.peg.2014, fig|1111.5.peg.3304, fig|1111.5.peg.164, fig|1111.5.peg.1369, fig|1111.5.peg.2352, fig|1111.5.peg.3652, fig|1111.5.peg.3654, fig|1111.5.peg.3653, fig|1111.5.peg.756, fig|1111.5.peg.2338, fig|1111.5.peg.3655, fig|1111.5.peg.229, fig|1111.5.peg.230, fig|1111.5.peg.101, fig|1111.5.peg.583, fig|1111.5.peg.100, fig|1111.5.peg.2675, fig|1111.5.peg.2667, fig|1111.5.peg.2681, fig|1111.5.peg.2673, fig|1111.5.peg.2147, fig|1111.5.peg.1666, fig|1111.5.peg.3073, fig|1111.5.peg.3988, fig|1111.5.peg.3394, fig|1111.5.peg.3956, fig|1111.5.peg.3392, fig|1111.5.peg.3393, fig|1111.5.peg.752, fig|1111.5.peg.502, fig|1111.5.peg.509, fig|1111.5.peg.1919, fig|1111.5.peg.1926, fig|1111.5.peg.1921, fig|1111.5.peg.1930, fig|1111.5.peg.1928, fig|1111.5.peg.1927, fig|1111.5.peg.1929, fig|1111.5.peg.50, fig|1111.5.peg.3980, fig|1111.5.peg.2038, fig|1111.5.peg.3, fig|1111.5.peg.1, fig|1111.5.peg.2, fig|1111.5.peg.2214, fig|1111.5.peg.2514, fig|1111.5.peg.888, fig|1111.5.peg.891, fig|1111.5.peg.1105, fig|1111.5.peg.1707, fig|1111.5.peg.907, fig|1111.5.peg.633, fig|1111.5.peg.634, fig|1111.5.peg.2528, fig|1111.5.peg.2449, fig|1111.5.peg.2628, fig|1111.5.peg.2447, fig|1111.5.peg.2627, fig|1111.5.peg.2437, fig|1111.5.peg.2626, fig|1111.5.peg.2625, fig|1111.5.peg.2429, fig|1111.5.peg.3979, fig|1111.5.peg.52, fig|1111.5.peg.3520, fig|1111.5.peg.1743, fig|1111.5.peg.2472, fig|1111.5.peg.1740, fig|1111.5.peg.2475, fig|1111.5.peg.1739, fig|1111.5.peg.2878, fig|1111.5.peg.782, fig|1111.5.peg.169, fig|1111.5.peg.206, fig|1111.5.peg.208, fig|1111.5.peg.1471, fig|1111.5.peg.53, fig|1111.5.peg.349, fig|1111.5.peg.3336, fig|1111.5.peg.3343, fig|1111.5.peg.3342, fig|1111.5.peg.3341, fig|1111.5.peg.2759, fig|1111.5.peg.1386, fig|1111.5.peg.1109, fig|1111.5.peg.1708, fig|1111.5.peg.2988, fig|1111.5.peg.592, fig|1111.5.peg.1676, fig|1111.5.peg.2340, fig|1111.5.peg.3641, fig|1111.5.peg.439, fig|1111.5.peg.1811, fig|1111.5.peg.1810, fig|1111.5.peg.2248, fig|1111.5.peg.1141, fig|1111.5.peg.2049, fig|1111.5.peg.1191, fig|1111.5.peg.3794, fig|1111.5.peg.1774, fig|1111.5.peg.3154, fig|1111.5.peg.3787, fig|1111.5.peg.1588, fig|1111.5.peg.1895, fig|1111.5.peg.1449, fig|1111.5.peg.3298, fig|1111.5.peg.1423, fig|1111.5.peg.1709, fig|1111.5.peg.489, fig|1111.5.peg.946, fig|1111.5.peg.3042, fig|1111.5.peg.1332, fig|1111.5.peg.1773, fig|1111.5.peg.236, fig|1111.5.peg.3966, fig|1111.5.peg.2037, fig|1111.5.peg.886, fig|1111.5.peg.1723, fig|1111.5.peg.1246, fig|1111.5.peg.1640, fig|1111.5.peg.430, fig|1111.5.peg.3912, fig|1111.5.peg.3648, fig|1111.5.peg.2458, fig|1111.5.peg.3709, fig|1111.5.peg.3710, fig|1111.5.peg.3373, fig|1111.5.peg.2211, fig|1111.5.peg.2212, fig|1111.5.peg.1211, fig|1111.5.peg.1660